# De Novo Triacylglycerol Biosynthesis TG(22:0/10:0/a-21:0) (PW162869)

Organism: Bos taurus
Category: Metabolic
Propagated by homology from PW036916

## Summary
A triglyceride (TG, triacylglycerol, TAG, or triacylglyceride) is an ester derived from glycerol and three fatty acids. Triglycerides are the main constituents of body fat in humans and other animals, as well as vegetable fat. They are also present in the blood to enable the bidirectional transference of adipose fat and blood glucose from the liver, and are a major component of human skin oils. (Wikipedia) De novo biosynthesis of triglycerides is also known as the phosphatidic acid pathway, and it is mainly associated with the liver and adipose tissue. All membrane-localized enzymes are coloured dark green in the image. First, dihydroxyacetone phosphate (or glycerone phosphate) from glycolysis is used by the cytosolic enzyme glycerol-3-phosphate dehydrogenase [NAD(+)] to synthesize sn-glycerol 3-phosphate. Second, the mitochondrial outer membrane enzyme glycerol-3-phosphate acyltransferase esterifies an acyl-group to the sn-1 position of sn-glycerol 3-phosphate to form 1-acyl-sn-glycerol 3-phosphate (lysophosphatidic acid or LPA). The next three steps are localized to the endoplasmic reticulum membrane. The enzyme 1-acyl-sn-glycerol-3-phosphate acyltransferase converts LPA into phosphatidic acid (1,2-diacyl-sn-glycerol 3-phosphate) by esterifying an acyl-group to the sn-2 position of the glycerol backbone. Next, magnesium-dependent phosphatidate phosphatase catalyzes the conversion of phosphatidic acid into diacylglycerol. Last, the enzyme diacylglycerol O-acyltransferase synthesizes triacylglycerol from diacylglycerol and a fatty acyl-CoA.

## Reactions among these elements
1. Dihydroxyacetone phosphate + NADH => Glycerol 3-phosphate + NAD; catalysed by Glycerol-3-phosphate dehydrogenase [NAD(+)], cytoplasmic (GPD1)
2. Docosanoyl-CoA + Glycerol 3-phosphate => Coenzyme A + LysoPA(22:0/0:0); catalysed by Glycerol-3-phosphate acyltransferase (GNPAT)
3. LysoPA(22:0/0:0) + Decanoyl-CoA => Coenzyme A + PA(22:0/10:0); catalysed by 1-Acyl-sn-glycerol-3-phosphate acyltransferase (AGPAT1)
4. PA(22:0/10:0) + Water => DG(22:0/10:0/0:0) + Phosphate; catalysed by Phosphatidate phosphatase
5. DG(22:0/10:0/0:0) + Anteisoheneicosanoyl-CoA => TG(22:0/10:0/a-21:0) + Coenzyme A; catalysed by Diacylglycerol O-acyltransferase

## Proteins
Glycerol-3-phosphate dehydrogenase [NAD(+)], cytoplasmic (GPD1, Q5EA88)

## Metabolites
Anteisoheneicosanoyl-CoA; Coenzyme A; Decanoyl-CoA; DG(22:0/10:0/0:0); Dihydroxyacetone phosphate; Docosanoyl-CoA; Glycerol 3-phosphate; Hydrogen Ion; LysoPA(22:0/0:0); NAD; NADH; PA(22:0/10:0); Phosphate; TG(22:0/10:0/a-21:0); Water